Organism: Homo sapiens

## Associated metabolites
TG(20:1(11Z)/22:4(7Z,10Z,13Z,16Z)/20:2n6); TG(20:1(11Z)/22:4(7Z,10Z,13Z,16Z)/20:3n6); TG(20:1(11Z)/22:4(7Z,10Z,13Z,16Z)/20:4(5Z,8Z,11Z,14Z)); TG(20:1(11Z)/22:4(7Z,10Z,13Z,16Z)/22:2(13Z,16Z)); TG(20:1(11Z)/22:4(7Z,10Z,13Z,16Z)/22:4(7Z,10Z,13Z,16Z)); TG(20:1(11Z)/22:4(7Z,10Z,13Z,16Z)/22:5(4Z,7Z,10Z,13Z,16Z)); TG(20:1(11Z)/22:4(7Z,10Z,13Z,16Z)/18:3(9Z,12Z,15Z)); TG(20:1(11Z)/22:4(7Z,10Z,13Z,16Z)/18:4(6Z,9Z,12Z,15Z)); TG(20:1(11Z)/22:4(7Z,10Z,13Z,16Z)/20:4(8Z,11Z,14Z,17Z)); TG(20:1(11Z)/22:4(7Z,10Z,13Z,16Z)/20:5(5Z,8Z,11Z,14Z,17Z)); TG(20:1(11Z)/22:4(7Z,10Z,13Z,16Z)/22:5(7Z,10Z,13Z,16Z,19Z)); TG(20:1(11Z)/22:4(7Z,10Z,13Z,16Z)/22:6(4Z,7Z,10Z,13Z,16Z,19Z)); TG(20:1(11Z)/22:4(7Z,10Z,13Z,16Z)/O-18:0); TG(20:1(11Z)/22:5(4Z,7Z,10Z,13Z,16Z)/20:1(11Z)); TG(20:1(11Z)/22:5(4Z,7Z,10Z,13Z,16Z)/20:3(5Z,8Z,11Z)); TG(20:1(11Z)/22:5(4Z,7Z,10Z,13Z,16Z)/22:1(13Z)); TG(20:1(11Z)/22:5(4Z,7Z,10Z,13Z,16Z)/24:1(15Z)); TG(20:1(11Z)/22:5(4Z,7Z,10Z,13Z,16Z)/18:2(9Z,12Z)); TG(20:1(11Z)/22:5(4Z,7Z,10Z,13Z,16Z)/18:3(6Z,9Z,12Z)); TG(20:1(11Z)/22:5(4Z,7Z,10Z,13Z,16Z)/20:2n6); TG(20:1(11Z)/22:5(4Z,7Z,10Z,13Z,16Z)/20:3n6); TG(20:1(11Z)/22:5(4Z,7Z,10Z,13Z,16Z)/20:4(5Z,8Z,11Z,14Z)); TG(20:1(11Z)/22:5(4Z,7Z,10Z,13Z,16Z)/22:2(13Z,16Z)); TG(20:1(11Z)/22:5(4Z,7Z,10Z,13Z,16Z)/22:4(7Z,10Z,13Z,16Z)); TG(20:1(11Z)/22:5(4Z,7Z,10Z,13Z,16Z)/22:5(4Z,7Z,10Z,13Z,16Z)); TG(20:1(11Z)/22:5(4Z,7Z,10Z,13Z,16Z)/18:3(9Z,12Z,15Z)); TG(20:1(11Z)/22:5(4Z,7Z,10Z,13Z,16Z)/18:4(6Z,9Z,12Z,15Z)); TG(20:1(11Z)/22:5(4Z,7Z,10Z,13Z,16Z)/20:4(8Z,11Z,14Z,17Z)); TG(20:1(11Z)/22:5(4Z,7Z,10Z,13Z,16Z)/20:5(5Z,8Z,11Z,14Z,17Z)); TG(20:1(11Z)/22:5(4Z,7Z,10Z,13Z,16Z)/22:5(7Z,10Z,13Z,16Z,19Z)); TG(20:1(11Z)/22:5(4Z,7Z,10Z,13Z,16Z)/22:6(4Z,7Z,10Z,13Z,16Z,19Z)); TG(20:1(11Z)/22:5(4Z,7Z,10Z,13Z,16Z)/O-18:0); TG(20:1(11Z)/18:3(9Z,12Z,15Z)/20:1(11Z)); TG(20:1(11Z)/18:3(9Z,12Z,15Z)/20:3(5Z,8Z,11Z)); TG(20:1(11Z)/18:3(9Z,12Z,15Z)/22:1(13Z)); TG(20:1(11Z)/18:3(9Z,12Z,15Z)/24:1(15Z)); TG(20:1(11Z)/18:3(9Z,12Z,15Z)/18:2(9Z,12Z)); TG(20:1(11Z)/18:3(9Z,12Z,15Z)/18:3(6Z,9Z,12Z)); TG(20:1(11Z)/18:3(9Z,12Z,15Z)/20:2n6); TG(20:1(11Z)/18:3(9Z,12Z,15Z)/20:3n6); TG(20:1(11Z)/18:3(9Z,12Z,15Z)/20:4(5Z,8Z,11Z,14Z)); TG(20:1(11Z)/18:3(9Z,12Z,15Z)/22:2(13Z,16Z)); TG(20:1(11Z)/18:3(9Z,12Z,15Z)/22:4(7Z,10Z,13Z,16Z)); TG(20:1(11Z)/18:3(9Z,12Z,15Z)/22:5(4Z,7Z,10Z,13Z,16Z)); TG(20:1(11Z)/18:3(9Z,12Z,15Z)/18:3(9Z,12Z,15Z)); TG(20:1(11Z)/18:3(9Z,12Z,15Z)/18:4(6Z,9Z,12Z,15Z)); TG(20:1(11Z)/18:3(9Z,12Z,15Z)/20:4(8Z,11Z,14Z,17Z)); TG(20:1(11Z)/18:3(9Z,12Z,15Z)/20:5(5Z,8Z,11Z,14Z,17Z)); TG(20:1(11Z)/18:3(9Z,12Z,15Z)/22:5(7Z,10Z,13Z,16Z,19Z)); TG(20:1(11Z)/18:3(9Z,12Z,15Z)/22:6(4Z,7Z,10Z,13Z,16Z,19Z)); TG(20:1(11Z)/18:3(9Z,12Z,15Z)/O-18:0); TG(20:1(11Z)/18:4(6Z,9Z,12Z,15Z)/20:1(11Z)); TG(20:1(11Z)/18:4(6Z,9Z,12Z,15Z)/20:3(5Z,8Z,11Z)); TG(20:1(11Z)/18:4(6Z,9Z,12Z,15Z)/22:1(13Z)); TG(20:1(11Z)/18:4(6Z,9Z,12Z,15Z)/24:1(15Z)); TG(20:1(11Z)/18:4(6Z,9Z,12Z,15Z)/18:2(9Z,12Z)); TG(20:1(11Z)/18:4(6Z,9Z,12Z,15Z)/18:3(6Z,9Z,12Z)); TG(20:1(11Z)/18:4(6Z,9Z,12Z,15Z)/20:2n6); TG(20:1(11Z)/18:4(6Z,9Z,12Z,15Z)/20:3n6); TG(20:1(11Z)/18:4(6Z,9Z,12Z,15Z)/20:4(5Z,8Z,11Z,14Z)); TG(20:1(11Z)/18:4(6Z,9Z,12Z,15Z)/22:2(13Z,16Z)); TG(20:1(11Z)/18:4(6Z,9Z,12Z,15Z)/22:4(7Z,10Z,13Z,16Z)); TG(20:1(11Z)/18:4(6Z,9Z,12Z,15Z)/22:5(4Z,7Z,10Z,13Z,16Z)); TG(20:1(11Z)/18:4(6Z,9Z,12Z,15Z)/18:3(9Z,12Z,15Z)); TG(20:1(11Z)/18:4(6Z,9Z,12Z,15Z)/18:4(6Z,9Z,12Z,15Z)); TG(20:1(11Z)/18:4(6Z,9Z,12Z,15Z)/20:4(8Z,11Z,14Z,17Z)); TG(20:1(11Z)/18:4(6Z,9Z,12Z,15Z)/20:5(5Z,8Z,11Z,14Z,17Z)); TG(20:1(11Z)/18:4(6Z,9Z,12Z,15Z)/22:5(7Z,10Z,13Z,16Z,19Z)); TG(20:1(11Z)/18:4(6Z,9Z,12Z,15Z)/22:6(4Z,7Z,10Z,13Z,16Z,19Z)); TG(20:1(11Z)/18:4(6Z,9Z,12Z,15Z)/O-18:0); TG(20:1(11Z)/20:4(8Z,11Z,14Z,17Z)/20:1(11Z)); TG(20:1(11Z)/20:4(8Z,11Z,14Z,17Z)/20:3(5Z,8Z,11Z)); TG(20:1(11Z)/20:4(8Z,11Z,14Z,17Z)/22:1(13Z)); TG(20:1(11Z)/20:4(8Z,11Z,14Z,17Z)/24:1(15Z)); TG(20:1(11Z)/20:4(8Z,11Z,14Z,17Z)/18:2(9Z,12Z)); TG(20:1(11Z)/20:4(8Z,11Z,14Z,17Z)/18:3(6Z,9Z,12Z)); TG(20:1(11Z)/20:4(8Z,11Z,14Z,17Z)/20:2n6); TG(20:1(11Z)/20:4(8Z,11Z,14Z,17Z)/20:3n6); TG(20:1(11Z)/20:4(8Z,11Z,14Z,17Z)/20:4(5Z,8Z,11Z,14Z)); TG(20:1(11Z)/20:4(8Z,11Z,14Z,17Z)/22:2(13Z,16Z)); TG(20:1(11Z)/20:4(8Z,11Z,14Z,17Z)/22:4(7Z,10Z,13Z,16Z)); TG(20:1(11Z)/20:4(8Z,11Z,14Z,17Z)/22:5(4Z,7Z,10Z,13Z,16Z)); TG(20:1(11Z)/20:4(8Z,11Z,14Z,17Z)/18:3(9Z,12Z,15Z)); TG(20:1(11Z)/20:4(8Z,11Z,14Z,17Z)/18:4(6Z,9Z,12Z,15Z)); TG(20:1(11Z)/20:4(8Z,11Z,14Z,17Z)/20:4(8Z,11Z,14Z,17Z)); TG(20:1(11Z)/20:4(8Z,11Z,14Z,17Z)/20:5(5Z,8Z,11Z,14Z,17Z)); TG(20:1(11Z)/20:4(8Z,11Z,14Z,17Z)/22:5(7Z,10Z,13Z,16Z,19Z)); TG(20:1(11Z)/20:4(8Z,11Z,14Z,17Z)/22:6(4Z,7Z,10Z,13Z,16Z,19Z)); TG(20:1(11Z)/20:4(8Z,11Z,14Z,17Z)/O-18:0); TG(20:1(11Z)/20:5(5Z,8Z,11Z,14Z,17Z)/20:1(11Z)); TG(20:1(11Z)/20:5(5Z,8Z,11Z,14Z,17Z)/20:3(5Z,8Z,11Z)); TG(20:1(11Z)/20:5(5Z,8Z,11Z,14Z,17Z)/22:1(13Z)); TG(20:1(11Z)/20:5(5Z,8Z,11Z,14Z,17Z)/24:1(15Z)); TG(20:1(11Z)/20:5(5Z,8Z,11Z,14Z,17Z)/18:2(9Z,12Z)); TG(20:1(11Z)/20:5(5Z,8Z,11Z,14Z,17Z)/18:3(6Z,9Z,12Z)); TG(20:1(11Z)/20:5(5Z,8Z,11Z,14Z,17Z)/20:2n6); TG(20:1(11Z)/20:5(5Z,8Z,11Z,14Z,17Z)/20:3n6); TG(20:1(11Z)/20:5(5Z,8Z,11Z,14Z,17Z)/20:4(5Z,8Z,11Z,14Z)); TG(20:1(11Z)/20:5(5Z,8Z,11Z,14Z,17Z)/22:2(13Z,16Z)); TG(20:1(11Z)/20:5(5Z,8Z,11Z,14Z,17Z)/22:4(7Z,10Z,13Z,16Z)); TG(20:1(11Z)/20:5(5Z,8Z,11Z,14Z,17Z)/22:5(4Z,7Z,10Z,13Z,16Z)); TG(20:1(11Z)/20:5(5Z,8Z,11Z,14Z,17Z)/18:3(9Z,12Z,15Z)); TG(20:1(11Z)/20:5(5Z,8Z,11Z,14Z,17Z)/18:4(6Z,9Z,12Z,15Z)); TG(20:1(11Z)/20:5(5Z,8Z,11Z,14Z,17Z)/20:4(8Z,11Z,14Z,17Z)); TG(20:1(11Z)/20:5(5Z,8Z,11Z,14Z,17Z)/20:5(5Z,8Z,11Z,14Z,17Z)); TG(20:1(11Z)/20:5(5Z,8Z,11Z,14Z,17Z)/22:5(7Z,10Z,13Z,16Z,19Z)); TG(20:1(11Z)/20:5(5Z,8Z,11Z,14Z,17Z)/22:6(4Z,7Z,10Z,13Z,16Z,19Z)); TG(20:1(11Z)/20:5(5Z,8Z,11Z,14Z,17Z)/O-18:0); TG(20:1(11Z)/22:5(7Z,10Z,13Z,16Z,19Z)/20:1(11Z)); TG(20:1(11Z)/22:5(7Z,10Z,13Z,16Z,19Z)/20:3(5Z,8Z,11Z)); TG(20:1(11Z)/22:5(7Z,10Z,13Z,16Z,19Z)/22:1(13Z)); TG(20:1(11Z)/22:5(7Z,10Z,13Z,16Z,19Z)/24:1(15Z)); TG(20:1(11Z)/22:5(7Z,10Z,13Z,16Z,19Z)/18:2(9Z,12Z)); TG(20:1(11Z)/22:5(7Z,10Z,13Z,16Z,19Z)/18:3(6Z,9Z,12Z)); TG(20:1(11Z)/22:5(7Z,10Z,13Z,16Z,19Z)/20:2n6); TG(20:1(11Z)/22:5(7Z,10Z,13Z,16Z,19Z)/20:3n6); TG(20:1(11Z)/22:5(7Z,10Z,13Z,16Z,19Z)/20:4(5Z,8Z,11Z,14Z)); TG(20:1(11Z)/22:5(7Z,10Z,13Z,16Z,19Z)/22:2(13Z,16Z)); TG(20:1(11Z)/22:5(7Z,10Z,13Z,16Z,19Z)/22:4(7Z,10Z,13Z,16Z)); TG(20:1(11Z)/22:5(7Z,10Z,13Z,16Z,19Z)/22:5(4Z,7Z,10Z,13Z,16Z)); TG(20:1(11Z)/22:5(7Z,10Z,13Z,16Z,19Z)/18:3(9Z,12Z,15Z)); TG(20:1(11Z)/22:5(7Z,10Z,13Z,16Z,19Z)/18:4(6Z,9Z,12Z,15Z)); TG(20:1(11Z)/22:5(7Z,10Z,13Z,16Z,19Z)/20:4(8Z,11Z,14Z,17Z)); TG(20:1(11Z)/22:5(7Z,10Z,13Z,16Z,19Z)/20:5(5Z,8Z,11Z,14Z,17Z)); TG(20:1(11Z)/22:5(7Z,10Z,13Z,16Z,19Z)/22:5(7Z,10Z,13Z,16Z,19Z)); TG(20:1(11Z)/22:5(7Z,10Z,13Z,16Z,19Z)/22:6(4Z,7Z,10Z,13Z,16Z,19Z)); TG(20:1(11Z)/22:5(7Z,10Z,13Z,16Z,19Z)/O-18:0); TG(20:1(11Z)/22:6(4Z,7Z,10Z,13Z,16Z,19Z)/20:1(11Z)); TG(20:1(11Z)/22:6(4Z,7Z,10Z,13Z,16Z,19Z)/20:3(5Z,8Z,11Z)); TG(20:1(11Z)/22:6(4Z,7Z,10Z,13Z,16Z,19Z)/22:1(13Z)); TG(20:1(11Z)/22:6(4Z,7Z,10Z,13Z,16Z,19Z)/24:1(15Z)); TG(20:1(11Z)/22:6(4Z,7Z,10Z,13Z,16Z,19Z)/18:2(9Z,12Z)); TG(20:1(11Z)/22:6(4Z,7Z,10Z,13Z,16Z,19Z)/18:3(6Z,9Z,12Z)); TG(20:1(11Z)/22:6(4Z,7Z,10Z,13Z,16Z,19Z)/20:2n6); TG(20:1(11Z)/22:6(4Z,7Z,10Z,13Z,16Z,19Z)/20:3n6); TG(20:1(11Z)/22:6(4Z,7Z,10Z,13Z,16Z,19Z)/20:4(5Z,8Z,11Z,14Z)); TG(20:1(11Z)/22:6(4Z,7Z,10Z,13Z,16Z,19Z)/22:2(13Z,16Z)); TG(20:1(11Z)/22:6(4Z,7Z,10Z,13Z,16Z,19Z)/22:4(7Z,10Z,13Z,16Z)); TG(20:1(11Z)/22:6(4Z,7Z,10Z,13Z,16Z,19Z)/22:5(4Z,7Z,10Z,13Z,16Z)); TG(20:1(11Z)/22:6(4Z,7Z,10Z,13Z,16Z,19Z)/18:3(9Z,12Z,15Z)); TG(20:1(11Z)/22:6(4Z,7Z,10Z,13Z,16Z,19Z)/18:4(6Z,9Z,12Z,15Z)); TG(20:1(11Z)/22:6(4Z,7Z,10Z,13Z,16Z,19Z)/20:4(8Z,11Z,14Z,17Z)); TG(20:1(11Z)/22:6(4Z,7Z,10Z,13Z,16Z,19Z)/20:5(5Z,8Z,11Z,14Z,17Z)); TG(20:1(11Z)/22:6(4Z,7Z,10Z,13Z,16Z,19Z)/22:5(7Z,10Z,13Z,16Z,19Z)); TG(20:1(11Z)/22:6(4Z,7Z,10Z,13Z,16Z,19Z)/22:6(4Z,7Z,10Z,13Z,16Z,19Z)); TG(20:1(11Z)/22:6(4Z,7Z,10Z,13Z,16Z,19Z)/O-18:0); TG(20:1(11Z)/O-18:0/20:1(11Z)); TG(20:1(11Z)/O-18:0/20:3(5Z,8Z,11Z)); TG(20:1(11Z)/O-18:0/22:1(13Z)); TG(20:1(11Z)/O-18:0/24:1(15Z)); TG(20:1(11Z)/O-18:0/18:2(9Z,12Z)); TG(20:1(11Z)/O-18:0/18:3(6Z,9Z,12Z)); TG(20:1(11Z)/O-18:0/20:2n6); TG(20:1(11Z)/O-18:0/20:3n6); TG(20:1(11Z)/O-18:0/20:4(5Z,8Z,11Z,14Z)); TG(20:1(11Z)/O-18:0/22:2(13Z,16Z)); TG(20:1(11Z)/O-18:0/22:4(7Z,10Z,13Z,16Z)); TG(20:1(11Z)/O-18:0/22:5(4Z,7Z,10Z,13Z,16Z)); TG(20:1(11Z)/O-18:0/18:3(9Z,12Z,15Z)); TG(20:1(11Z)/O-18:0/18:4(6Z,9Z,12Z,15Z)); TG(20:1(11Z)/O-18:0/20:4(8Z,11Z,14Z,17Z)); TG(20:1(11Z)/O-18:0/20:5(5Z,8Z,11Z,14Z,17Z)); TG(20:1(11Z)/O-18:0/22:5(7Z,10Z,13Z,16Z,19Z)); TG(20:1(11Z)/O-18:0/22:6(4Z,7Z,10Z,13Z,16Z,19Z)); TG(20:3(5Z,8Z,11Z)/14:0/20:3(5Z,8Z,11Z)); TG(20:3(5Z,8Z,11Z)/14:0/22:1(13Z)); TG(20:3(5Z,8Z,11Z)/14:0/24:1(15Z)); TG(20:3(5Z,8Z,11Z)/14:0/18:2(9Z,12Z)); TG(20:3(5Z,8Z,11Z)/14:0/18:3(6Z,9Z,12Z)); TG(20:3(5Z,8Z,11Z)/14:0/20:2n6); TG(20:3(5Z,8Z,11Z)/14:0/20:3n6); TG(20:3(5Z,8Z,11Z)/14:0/20:4(5Z,8Z,11Z,14Z)); TG(20:3(5Z,8Z,11Z)/14:0/22:2(13Z,16Z)); TG(20:3(5Z,8Z,11Z)/14:0/22:4(7Z,10Z,13Z,16Z)); TG(20:3(5Z,8Z,11Z)/14:0/22:5(4Z,7Z,10Z,13Z,16Z)); TG(20:3(5Z,8Z,11Z)/14:0/18:3(9Z,12Z,15Z)); TG(20:3(5Z,8Z,11Z)/14:0/18:4(6Z,9Z,12Z,15Z)); TG(20:3(5Z,8Z,11Z)/14:0/20:4(8Z,11Z,14Z,17Z)); TG(20:3(5Z,8Z,11Z)/14:0/20:5(5Z,8Z,11Z,14Z,17Z)); TG(20:3(5Z,8Z,11Z)/14:0/22:5(7Z,10Z,13Z,16Z,19Z)); TG(20:3(5Z,8Z,11Z)/14:0/22:6(4Z,7Z,10Z,13Z,16Z,19Z)); TG(20:3(5Z,8Z,11Z)/14:0/O-18:0); TG(20:3(5Z,8Z,11Z)/15:0/20:3(5Z,8Z,11Z)); TG(20:3(5Z,8Z,11Z)/15:0/22:1(13Z)); TG(20:3(5Z,8Z,11Z)/15:0/24:1(15Z)); TG(20:3(5Z,8Z,11Z)/15:0/18:2(9Z,12Z)); TG(20:3(5Z,8Z,11Z)/15:0/18:3(6Z,9Z,12Z)); TG(20:3(5Z,8Z,11Z)/15:0/20:2n6); TG(20:3(5Z,8Z,11Z)/15:0/20:3n6); TG(20:3(5Z,8Z,11Z)/15:0/20:4(5Z,8Z,11Z,14Z)); TG(20:3(5Z,8Z,11Z)/15:0/22:2(13Z,16Z)); TG(20:3(5Z,8Z,11Z)/15:0/22:4(7Z,10Z,13Z,16Z)); TG(20:3(5Z,8Z,11Z)/15:0/22:5(4Z,7Z,10Z,13Z,16Z)); TG(20:3(5Z,8Z,11Z)/15:0/18:3(9Z,12Z,15Z)); TG(20:3(5Z,8Z,11Z)/15:0/18:4(6Z,9Z,12Z,15Z)); TG(20:3(5Z,8Z,11Z)/15:0/20:4(8Z,11Z,14Z,17Z)); TG(20:3(5Z,8Z,11Z)/15:0/20:5(5Z,8Z,11Z,14Z,17Z)); TG(20:3(5Z,8Z,11Z)/15:0/22:5(7Z,10Z,13Z,16Z,19Z)); TG(20:3(5Z,8Z,11Z)/15:0/22:6(4Z,7Z,10Z,13Z,16Z,19Z)); TG(20:3(5Z,8Z,11Z)/15:0/O-18:0); TG(20:3(5Z,8Z,11Z)/16:0/20:3(5Z,8Z,11Z)); TG(20:3(5Z,8Z,11Z)/16:0/22:1(13Z)); TG(20:3(5Z,8Z,11Z)/16:0/24:1(15Z)); TG(20:3(5Z,8Z,11Z)/16:0/18:2(9Z,12Z)); TG(20:3(5Z,8Z,11Z)/16:0/18:3(6Z,9Z,12Z)); TG(20:3(5Z,8Z,11Z)/16:0/20:2n6); TG(20:3(5Z,8Z,11Z)/16:0/20:3n6); TG(20:3(5Z,8Z,11Z)/16:0/20:4(5Z,8Z,11Z,14Z)); TG(20:3(5Z,8Z,11Z)/16:0/22:2(13Z,16Z)); TG(20:3(5Z,8Z,11Z)/16:0/22:4(7Z,10Z,13Z,16Z)); TG(20:3(5Z,8Z,11Z)/16:0/22:5(4Z,7Z,10Z,13Z,16Z)); TG(20:3(5Z,8Z,11Z)/16:0/18:3(9Z,12Z,15Z)); TG(20:3(5Z,8Z,11Z)/16:0/18:4(6Z,9Z,12Z,15Z)); TG(20:3(5Z,8Z,11Z)/16:0/20:4(8Z,11Z,14Z,17Z)); TG(20:3(5Z,8Z,11Z)/16:0/20:5(5Z,8Z,11Z,14Z,17Z)); TG(20:3(5Z,8Z,11Z)/16:0/22:5(7Z,10Z,13Z,16Z,19Z)); TG(20:3(5Z,8Z,11Z)/16:0/22:6(4Z,7Z,10Z,13Z,16Z,19Z)); TG(20:3(5Z,8Z,11Z)/16:0/O-18:0); TG(20:3(5Z,8Z,11Z)/18:0/20:3(5Z,8Z,11Z)); TG(20:3(5Z,8Z,11Z)/18:0/22:1(13Z)); TG(20:3(5Z,8Z,11Z)/18:0/24:1(15Z)); TG(20:3(5Z,8Z,11Z)/18:0/18:2(9Z,12Z)); TG(20:3(5Z,8Z,11Z)/18:0/18:3(6Z,9Z,12Z)); TG(20:3(5Z,8Z,11Z)/18:0/20:2n6); TG(20:3(5Z,8Z,11Z)/18:0/20:3n6); TG(20:3(5Z,8Z,11Z)/18:0/20:4(5Z,8Z,11Z,14Z)); TG(20:3(5Z,8Z,11Z)/18:0/22:2(13Z,16Z)); TG(20:3(5Z,8Z,11Z)/18:0/22:4(7Z,10Z,13Z,16Z)); TG(20:3(5Z,8Z,11Z)/18:0/22:5(4Z,7Z,10Z,13Z,16Z)); TG(20:3(5Z,8Z,11Z)/18:0/18:3(9Z,12Z,15Z)); TG(20:3(5Z,8Z,11Z)/18:0/18:4(6Z,9Z,12Z,15Z)); TG(20:3(5Z,8Z,11Z)/18:0/20:4(8Z,11Z,14Z,17Z)); TG(20:3(5Z,8Z,11Z)/18:0/20:5(5Z,8Z,11Z,14Z,17Z)); TG(20:3(5Z,8Z,11Z)/18:0/22:5(7Z,10Z,13Z,16Z,19Z)); TG(20:3(5Z,8Z,11Z)/18:0/22:6(4Z,7Z,10Z,13Z,16Z,19Z)); TG(20:3(5Z,8Z,11Z)/18:0/O-18:0); TG(20:3(5Z,8Z,11Z)/20:0/20:3(5Z,8Z,11Z)); TG(20:3(5Z,8Z,11Z)/20:0/22:1(13Z)); TG(20:3(5Z,8Z,11Z)/20:0/24:1(15Z)); TG(20:3(5Z,8Z,11Z)/20:0/18:2(9Z,12Z)); TG(20:3(5Z,8Z,11Z)/20:0/18:3(6Z,9Z,12Z)); TG(20:3(5Z,8Z,11Z)/20:0/20:2n6); TG(20:3(5Z,8Z,11Z)/20:0/20:3n6); TG(20:3(5Z,8Z,11Z)/20:0/20:4(5Z,8Z,11Z,14Z)); TG(20:3(5Z,8Z,11Z)/20:0/22:2(13Z,16Z)); TG(20:3(5Z,8Z,11Z)/20:0/22:4(7Z,10Z,13Z,16Z)); TG(20:3(5Z,8Z,11Z)/20:0/22:5(4Z,7Z,10Z,13Z,16Z)); TG(20:3(5Z,8Z,11Z)/20:0/18:3(9Z,12Z,15Z)); TG(20:3(5Z,8Z,11Z)/20:0/18:4(6Z,9Z,12Z,15Z)); TG(20:3(5Z,8Z,11Z)/20:0/20:4(8Z,11Z,14Z,17Z)); TG(20:3(5Z,8Z,11Z)/20:0/20:5(5Z,8Z,11Z,14Z,17Z)); TG(20:3(5Z,8Z,11Z)/20:0/22:5(7Z,10Z,13Z,16Z,19Z)); TG(20:3(5Z,8Z,11Z)/20:0/22:6(4Z,7Z,10Z,13Z,16Z,19Z)); TG(20:3(5Z,8Z,11Z)/20:0/O-18:0); TG(20:3(5Z,8Z,11Z)/22:0/20:3(5Z,8Z,11Z)); TG(20:3(5Z,8Z,11Z)/22:0/22:1(13Z)); TG(20:3(5Z,8Z,11Z)/22:0/24:1(15Z)); TG(20:3(5Z,8Z,11Z)/22:0/18:2(9Z,12Z)); TG(20:3(5Z,8Z,11Z)/22:0/18:3(6Z,9Z,12Z)); TG(20:3(5Z,8Z,11Z)/22:0/20:2n6); TG(20:3(5Z,8Z,11Z)/22:0/20:3n6); TG(20:3(5Z,8Z,11Z)/22:0/20:4(5Z,8Z,11Z,14Z)); TG(20:3(5Z,8Z,11Z)/22:0/22:2(13Z,16Z)); TG(20:3(5Z,8Z,11Z)/22:0/22:4(7Z,10Z,13Z,16Z)); TG(20:3(5Z,8Z,11Z)/22:0/22:5(4Z,7Z,10Z,13Z,16Z)); TG(20:3(5Z,8Z,11Z)/22:0/18:3(9Z,12Z,15Z)); TG(20:3(5Z,8Z,11Z)/22:0/18:4(6Z,9Z,12Z,15Z)); TG(20:3(5Z,8Z,11Z)/22:0/20:4(8Z,11Z,14Z,17Z)); TG(20:3(5Z,8Z,11Z)/22:0/20:5(5Z,8Z,11Z,14Z,17Z)); TG(20:3(5Z,8Z,11Z)/22:0/22:5(7Z,10Z,13Z,16Z,19Z)); TG(20:3(5Z,8Z,11Z)/22:0/22:6(4Z,7Z,10Z,13Z,16Z,19Z)); TG(20:3(5Z,8Z,11Z)/22:0/O-18:0); TG(20:3(5Z,8Z,11Z)/24:0/20:3(5Z,8Z,11Z)); TG(20:3(5Z,8Z,11Z)/24:0/22:1(13Z)); TG(20:3(5Z,8Z,11Z)/24:0/24:1(15Z)); TG(20:3(5Z,8Z,11Z)/24:0/18:2(9Z,12Z)); TG(20:3(5Z,8Z,11Z)/24:0/18:3(6Z,9Z,12Z)); TG(20:3(5Z,8Z,11Z)/24:0/20:2n6); TG(20:3(5Z,8Z,11Z)/24:0/20:3n6); TG(20:3(5Z,8Z,11Z)/24:0/20:4(5Z,8Z,11Z,14Z)); TG(20:3(5Z,8Z,11Z)/24:0/22:2(13Z,16Z)); TG(20:3(5Z,8Z,11Z)/24:0/22:4(7Z,10Z,13Z,16Z)); TG(20:3(5Z,8Z,11Z)/24:0/22:5(4Z,7Z,10Z,13Z,16Z)); TG(20:3(5Z,8Z,11Z)/24:0/18:3(9Z,12Z,15Z)); TG(20:3(5Z,8Z,11Z)/24:0/18:4(6Z,9Z,12Z,15Z)); TG(20:3(5Z,8Z,11Z)/24:0/20:4(8Z,11Z,14Z,17Z)); TG(20:3(5Z,8Z,11Z)/24:0/20:5(5Z,8Z,11Z,14Z,17Z)); TG(20:3(5Z,8Z,11Z)/24:0/22:5(7Z,10Z,13Z,16Z,19Z)); TG(20:3(5Z,8Z,11Z)/24:0/22:6(4Z,7Z,10Z,13Z,16Z,19Z)); TG(20:3(5Z,8Z,11Z)/24:0/O-18:0); TG(20:3(5Z,8Z,11Z)/14:1(9Z)/20:3(5Z,8Z,11Z)); TG(20:3(5Z,8Z,11Z)/14:1(9Z)/22:1(13Z)); TG(20:3(5Z,8Z,11Z)/14:1(9Z)/24:1(15Z)); TG(20:3(5Z,8Z,11Z)/14:1(9Z)/18:2(9Z,12Z)); TG(20:3(5Z,8Z,11Z)/14:1(9Z)/18:3(6Z,9Z,12Z)); TG(20:3(5Z,8Z,11Z)/14:1(9Z)/20:2n6); TG(20:3(5Z,8Z,11Z)/14:1(9Z)/20:3n6); TG(20:3(5Z,8Z,11Z)/14:1(9Z)/20:4(5Z,8Z,11Z,14Z)); TG(20:3(5Z,8Z,11Z)/14:1(9Z)/22:2(13Z,16Z)); TG(20:3(5Z,8Z,11Z)/14:1(9Z)/22:4(7Z,10Z,13Z,16Z)); TG(20:3(5Z,8Z,11Z)/14:1(9Z)/22:5(4Z,7Z,10Z,13Z,16Z)); TG(20:3(5Z,8Z,11Z)/14:1(9Z)/18:3(9Z,12Z,15Z)); TG(20:3(5Z,8Z,11Z)/14:1(9Z)/18:4(6Z,9Z,12Z,15Z)); TG(20:3(5Z,8Z,11Z)/14:1(9Z)/20:4(8Z,11Z,14Z,17Z)); TG(20:3(5Z,8Z,11Z)/14:1(9Z)/20:5(5Z,8Z,11Z,14Z,17Z)); TG(20:3(5Z,8Z,11Z)/14:1(9Z)/22:5(7Z,10Z,13Z,16Z,19Z)); TG(20:3(5Z,8Z,11Z)/14:1(9Z)/22:6(4Z,7Z,10Z,13Z,16Z,19Z)); TG(20:3(5Z,8Z,11Z)/14:1(9Z)/O-18:0); TG(20:3(5Z,8Z,11Z)/16:1(9Z)/20:3(5Z,8Z,11Z)); TG(20:3(5Z,8Z,11Z)/16:1(9Z)/22:1(13Z)); TG(20:3(5Z,8Z,11Z)/16:1(9Z)/24:1(15Z)); TG(20:3(5Z,8Z,11Z)/16:1(9Z)/18:2(9Z,12Z)); TG(20:3(5Z,8Z,11Z)/16:1(9Z)/18:3(6Z,9Z,12Z)); TG(20:3(5Z,8Z,11Z)/16:1(9Z)/20:2n6); TG(20:3(5Z,8Z,11Z)/16:1(9Z)/20:3n6); TG(20:3(5Z,8Z,11Z)/16:1(9Z)/20:4(5Z,8Z,11Z,14Z)); TG(20:3(5Z,8Z,11Z)/16:1(9Z)/22:2(13Z,16Z)); TG(20:3(5Z,8Z,11Z)/16:1(9Z)/22:4(7Z,10Z,13Z,16Z)); TG(20:3(5Z,8Z,11Z)/16:1(9Z)/22:5(4Z,7Z,10Z,13Z,16Z)); TG(20:3(5Z,8Z,11Z)/16:1(9Z)/18:3(9Z,12Z,15Z)); TG(20:3(5Z,8Z,11Z)/16:1(9Z)/18:4(6Z,9Z,12Z,15Z)); TG(20:3(5Z,8Z,11Z)/16:1(9Z)/20:4(8Z,11Z,14Z,17Z)); TG(20:3(5Z,8Z,11Z)/16:1(9Z)/20:5(5Z,8Z,11Z,14Z,17Z)); TG(20:3(5Z,8Z,11Z)/16:1(9Z)/22:5(7Z,10Z,13Z,16Z,19Z)); TG(20:3(5Z,8Z,11Z)/16:1(9Z)/22:6(4Z,7Z,10Z,13Z,16Z,19Z)); TG(20:3(5Z,8Z,11Z)/16:1(9Z)/O-18:0); TG(20:3(5Z,8Z,11Z)/18:1(11Z)/20:3(5Z,8Z,11Z)); TG(20:3(5Z,8Z,11Z)/18:1(11Z)/22:1(13Z)); TG(20:3(5Z,8Z,11Z)/18:1(11Z)/24:1(15Z)); TG(20:3(5Z,8Z,11Z)/18:1(11Z)/18:2(9Z,12Z)); TG(20:3(5Z,8Z,11Z)/18:1(11Z)/18:3(6Z,9Z,12Z)); TG(20:3(5Z,8Z,11Z)/18:1(11Z)/20:2n6); TG(20:3(5Z,8Z,11Z)/18:1(11Z)/20:3n6); TG(20:3(5Z,8Z,11Z)/18:1(11Z)/20:4(5Z,8Z,11Z,14Z)); TG(20:3(5Z,8Z,11Z)/18:1(11Z)/22:2(13Z,16Z)); TG(20:3(5Z,8Z,11Z)/18:1(11Z)/22:4(7Z,10Z,13Z,16Z)); TG(20:3(5Z,8Z,11Z)/18:1(11Z)/22:5(4Z,7Z,10Z,13Z,16Z)); TG(20:3(5Z,8Z,11Z)/18:1(11Z)/18:3(9Z,12Z,15Z)); TG(20:3(5Z,8Z,11Z)/18:1(11Z)/18:4(6Z,9Z,12Z,15Z)); TG(20:3(5Z,8Z,11Z)/18:1(11Z)/20:4(8Z,11Z,14Z,17Z)); TG(20:3(5Z,8Z,11Z)/18:1(11Z)/20:5(5Z,8Z,11Z,14Z,17Z)); TG(20:3(5Z,8Z,11Z)/18:1(11Z)/22:5(7Z,10Z,13Z,16Z,19Z)); TG(20:3(5Z,8Z,11Z)/18:1(11Z)/22:6(4Z,7Z,10Z,13Z,16Z,19Z)); TG(20:3(5Z,8Z,11Z)/18:1(11Z)/O-18:0); TG(20:3(5Z,8Z,11Z)/18:1(9Z)/20:3(5Z,8Z,11Z)); TG(20:3(5Z,8Z,11Z)/18:1(9Z)/22:1(13Z)); TG(20:3(5Z,8Z,11Z)/18:1(9Z)/24:1(15Z)); TG(20:3(5Z,8Z,11Z)/18:1(9Z)/18:2(9Z,12Z)); TG(20:3(5Z,8Z,11Z)/18:1(9Z)/18:3(6Z,9Z,12Z)); TG(20:3(5Z,8Z,11Z)/18:1(9Z)/20:2n6); TG(20:3(5Z,8Z,11Z)/18:1(9Z)/20:3n6); TG(20:3(5Z,8Z,11Z)/18:1(9Z)/20:4(5Z,8Z,11Z,14Z)); TG(20:3(5Z,8Z,11Z)/18:1(9Z)/22:2(13Z,16Z)); TG(20:3(5Z,8Z,11Z)/18:1(9Z)/22:4(7Z,10Z,13Z,16Z)); TG(20:3(5Z,8Z,11Z)/18:1(9Z)/22:5(4Z,7Z,10Z,13Z,16Z)); TG(20:3(5Z,8Z,11Z)/18:1(9Z)/18:3(9Z,12Z,15Z)); TG(20:3(5Z,8Z,11Z)/18:1(9Z)/18:4(6Z,9Z,12Z,15Z)); TG(20:3(5Z,8Z,11Z)/18:1(9Z)/20:4(8Z,11Z,14Z,17Z)); TG(20:3(5Z,8Z,11Z)/18:1(9Z)/20:5(5Z,8Z,11Z,14Z,17Z)); TG(20:3(5Z,8Z,11Z)/18:1(9Z)/22:5(7Z,10Z,13Z,16Z,19Z)); TG(20:3(5Z,8Z,11Z)/18:1(9Z)/22:6(4Z,7Z,10Z,13Z,16Z,19Z)); TG(20:3(5Z,8Z,11Z)/18:1(9Z)/O-18:0); TG(20:3(5Z,8Z,11Z)/20:1(11Z)/20:3(5Z,8Z,11Z)); TG(20:3(5Z,8Z,11Z)/20:1(11Z)/22:1(13Z)); TG(20:3(5Z,8Z,11Z)/20:1(11Z)/24:1(15Z)); TG(20:3(5Z,8Z,11Z)/20:1(11Z)/18:2(9Z,12Z)); TG(20:3(5Z,8Z,11Z)/20:1(11Z)/18:3(6Z,9Z,12Z)); TG(20:3(5Z,8Z,11Z)/20:1(11Z)/20:2n6); TG(20:3(5Z,8Z,11Z)/20:1(11Z)/20:3n6); TG(20:3(5Z,8Z,11Z)/20:1(11Z)/20:4(5Z,8Z,11Z,14Z)); TG(20:3(5Z,8Z,11Z)/20:1(11Z)/22:2(13Z,16Z)); TG(20:3(5Z,8Z,11Z)/20:1(11Z)/22:4(7Z,10Z,13Z,16Z)); TG(20:3(5Z,8Z,11Z)/20:1(11Z)/22:5(4Z,7Z,10Z,13Z,16Z)); TG(20:3(5Z,8Z,11Z)/20:1(11Z)/18:3(9Z,12Z,15Z)); TG(20:3(5Z,8Z,11Z)/20:1(11Z)/18:4(6Z,9Z,12Z,15Z)); TG(20:3(5Z,8Z,11Z)/20:1(11Z)/20:4(8Z,11Z,14Z,17Z)); TG(20:3(5Z,8Z,11Z)/20:1(11Z)/20:5(5Z,8Z,11Z,14Z,17Z)); TG(20:3(5Z,8Z,11Z)/20:1(11Z)/22:5(7Z,10Z,13Z,16Z,19Z)); TG(20:3(5Z,8Z,11Z)/20:1(11Z)/22:6(4Z,7Z,10Z,13Z,16Z,19Z)); TG(20:3(5Z,8Z,11Z)/20:1(11Z)/O-18:0); TG(20:3(5Z,8Z,11Z)/20:3(5Z,8Z,11Z)/20:3(5Z,8Z,11Z)); TG(20:3(5Z,8Z,11Z)/20:3(5Z,8Z,11Z)/22:1(13Z)); TG(20:3(5Z,8Z,11Z)/20:3(5Z,8Z,11Z)/24:1(15Z)); TG(20:3(5Z,8Z,11Z)/20:3(5Z,8Z,11Z)/18:2(9Z,12Z)); TG(20:3(5Z,8Z,11Z)/20:3(5Z,8Z,11Z)/18:3(6Z,9Z,12Z)); TG(20:3(5Z,8Z,11Z)/20:3(5Z,8Z,11Z)/20:2n6); TG(20:3(5Z,8Z,11Z)/20:3(5Z,8Z,11Z)/20:3n6); TG(20:3(5Z,8Z,11Z)/20:3(5Z,8Z,11Z)/20:4(5Z,8Z,11Z,14Z)); TG(20:3(5Z,8Z,11Z)/20:3(5Z,8Z,11Z)/22:2(13Z,16Z)); TG(20:3(5Z,8Z,11Z)/20:3(5Z,8Z,11Z)/22:4(7Z,10Z,13Z,16Z)); TG(20:3(5Z,8Z,11Z)/20:3(5Z,8Z,11Z)/22:5(4Z,7Z,10Z,13Z,16Z)); TG(20:3(5Z,8Z,11Z)/20:3(5Z,8Z,11Z)/18:3(9Z,12Z,15Z)); TG(20:3(5Z,8Z,11Z)/20:3(5Z,8Z,11Z)/18:4(6Z,9Z,12Z,15Z)); TG(20:3(5Z,8Z,11Z)/20:3(5Z,8Z,11Z)/20:4(8Z,11Z,14Z,17Z)); TG(20:3(5Z,8Z,11Z)/20:3(5Z,8Z,11Z)/20:5(5Z,8Z,11Z,14Z,17Z)); TG(20:3(5Z,8Z,11Z)/20:3(5Z,8Z,11Z)/22:5(7Z,10Z,13Z,16Z,19Z)); TG(20:3(5Z,8Z,11Z)/20:3(5Z,8Z,11Z)/22:6(4Z,7Z,10Z,13Z,16Z,19Z)); TG(20:3(5Z,8Z,11Z)/20:3(5Z,8Z,11Z)/O-18:0); TG(20:3(5Z,8Z,11Z)/22:1(13Z)/20:3(5Z,8Z,11Z)); TG(20:3(5Z,8Z,11Z)/22:1(13Z)/22:1(13Z)); TG(20:3(5Z,8Z,11Z)/22:1(13Z)/24:1(15Z)); TG(20:3(5Z,8Z,11Z)/22:1(13Z)/18:2(9Z,12Z)); TG(20:3(5Z,8Z,11Z)/22:1(13Z)/18:3(6Z,9Z,12Z)); TG(20:3(5Z,8Z,11Z)/22:1(13Z)/20:2n6); TG(20:3(5Z,8Z,11Z)/22:1(13Z)/20:3n6); TG(20:3(5Z,8Z,11Z)/22:1(13Z)/20:4(5Z,8Z,11Z,14Z)); TG(20:3(5Z,8Z,11Z)/22:1(13Z)/22:2(13Z,16Z)); TG(20:3(5Z,8Z,11Z)/22:1(13Z)/22:4(7Z,10Z,13Z,16Z)); TG(20:3(5Z,8Z,11Z)/22:1(13Z)/22:5(4Z,7Z,10Z,13Z,16Z)); TG(20:3(5Z,8Z,11Z)/22:1(13Z)/18:3(9Z,12Z,15Z)); TG(20:3(5Z,8Z,11Z)/22:1(13Z)/18:4(6Z,9Z,12Z,15Z)); TG(20:3(5Z,8Z,11Z)/22:1(13Z)/20:4(8Z,11Z,14Z,17Z)); TG(20:3(5Z,8Z,11Z)/22:1(13Z)/20:5(5Z,8Z,11Z,14Z,17Z)); TG(20:3(5Z,8Z,11Z)/22:1(13Z)/22:5(7Z,10Z,13Z,16Z,19Z)); TG(20:3(5Z,8Z,11Z)/22:1(13Z)/22:6(4Z,7Z,10Z,13Z,16Z,19Z)); TG(20:3(5Z,8Z,11Z)/22:1(13Z)/O-18:0); TG(20:3(5Z,8Z,11Z)/24:1(15Z)/20:3(5Z,8Z,11Z)); TG(20:3(5Z,8Z,11Z)/24:1(15Z)/22:1(13Z)); TG(20:3(5Z,8Z,11Z)/24:1(15Z)/24:1(15Z)); TG(20:3(5Z,8Z,11Z)/24:1(15Z)/18:2(9Z,12Z)); TG(20:3(5Z,8Z,11Z)/24:1(15Z)/18:3(6Z,9Z,12Z)); TG(20:3(5Z,8Z,11Z)/24:1(15Z)/20:2n6); TG(20:3(5Z,8Z,11Z)/24:1(15Z)/20:3n6); TG(20:3(5Z,8Z,11Z)/24:1(15Z)/20:4(5Z,8Z,11Z,14Z)); TG(20:3(5Z,8Z,11Z)/24:1(15Z)/22:2(13Z,16Z)); TG(20:3(5Z,8Z,11Z)/24:1(15Z)/22:4(7Z,10Z,13Z,16Z)); TG(20:3(5Z,8Z,11Z)/24:1(15Z)/22:5(4Z,7Z,10Z,13Z,16Z)); TG(20:3(5Z,8Z,11Z)/24:1(15Z)/18:3(9Z,12Z,15Z)); TG(20:3(5Z,8Z,11Z)/24:1(15Z)/18:4(6Z,9Z,12Z,15Z)); TG(20:3(5Z,8Z,11Z)/24:1(15Z)/20:4(8Z,11Z,14Z,17Z)); TG(20:3(5Z,8Z,11Z)/24:1(15Z)/20:5(5Z,8Z,11Z,14Z,17Z)); TG(20:3(5Z,8Z,11Z)/24:1(15Z)/22:5(7Z,10Z,13Z,16Z,19Z)); TG(20:3(5Z,8Z,11Z)/24:1(15Z)/22:6(4Z,7Z,10Z,13Z,16Z,19Z)); TG(20:3(5Z,8Z,11Z)/24:1(15Z)/O-18:0); TG(20:3(5Z,8Z,11Z)/18:2(9Z,12Z)/20:3(5Z,8Z,11Z)); TG(20:3(5Z,8Z,11Z)/18:2(9Z,12Z)/22:1(13Z)); TG(20:3(5Z,8Z,11Z)/18:2(9Z,12Z)/24:1(15Z)); TG(20:3(5Z,8Z,11Z)/18:2(9Z,12Z)/18:2(9Z,12Z)); TG(20:3(5Z,8Z,11Z)/18:2(9Z,12Z)/18:3(6Z,9Z,12Z)); TG(20:3(5Z,8Z,11Z)/18:2(9Z,12Z)/20:2n6); TG(20:3(5Z,8Z,11Z)/18:2(9Z,12Z)/20:3n6); TG(20:3(5Z,8Z,11Z)/18:2(9Z,12Z)/20:4(5Z,8Z,11Z,14Z)); TG(20:3(5Z,8Z,11Z)/18:2(9Z,12Z)/22:2(13Z,16Z)); TG(20:3(5Z,8Z,11Z)/18:2(9Z,12Z)/22:4(7Z,10Z,13Z,16Z)); TG(20:3(5Z,8Z,11Z)/18:2(9Z,12Z)/22:5(4Z,7Z,10Z,13Z,16Z)); TG(20:3(5Z,8Z,11Z)/18:2(9Z,12Z)/18:3(9Z,12Z,15Z)); TG(20:3(5Z,8Z,11Z)/18:2(9Z,12Z)/18:4(6Z,9Z,12Z,15Z)); TG(20:3(5Z,8Z,11Z)/18:2(9Z,12Z)/20:4(8Z,11Z,14Z,17Z)); TG(20:3(5Z,8Z,11Z)/18:2(9Z,12Z)/20:5(5Z,8Z,11Z,14Z,17Z)); TG(20:3(5Z,8Z,11Z)/18:2(9Z,12Z)/22:5(7Z,10Z,13Z,16Z,19Z)); TG(20:3(5Z,8Z,11Z)/18:2(9Z,12Z)/22:6(4Z,7Z,10Z,13Z,16Z,19Z)); TG(20:3(5Z,8Z,11Z)/18:2(9Z,12Z)/O-18:0); TG(20:3(5Z,8Z,11Z)/18:3(6Z,9Z,12Z)/20:3(5Z,8Z,11Z)); TG(20:3(5Z,8Z,11Z)/18:3(6Z,9Z,12Z)/22:1(13Z)); TG(20:3(5Z,8Z,11Z)/18:3(6Z,9Z,12Z)/24:1(15Z)); TG(20:3(5Z,8Z,11Z)/18:3(6Z,9Z,12Z)/18:2(9Z,12Z)); TG(20:3(5Z,8Z,11Z)/18:3(6Z,9Z,12Z)/18:3(6Z,9Z,12Z)); TG(20:3(5Z,8Z,11Z)/18:3(6Z,9Z,12Z)/20:2n6); TG(20:3(5Z,8Z,11Z)/18:3(6Z,9Z,12Z)/20:3n6); TG(20:3(5Z,8Z,11Z)/18:3(6Z,9Z,12Z)/20:4(5Z,8Z,11Z,14Z)); TG(20:3(5Z,8Z,11Z)/18:3(6Z,9Z,12Z)/22:2(13Z,16Z)); TG(20:3(5Z,8Z,11Z)/18:3(6Z,9Z,12Z)/22:4(7Z,10Z,13Z,16Z)); TG(20:3(5Z,8Z,11Z)/18:3(6Z,9Z,12Z)/22:5(4Z,7Z,10Z,13Z,16Z)); TG(20:3(5Z,8Z,11Z)/18:3(6Z,9Z,12Z)/18:3(9Z,12Z,15Z)); TG(20:3(5Z,8Z,11Z)/18:3(6Z,9Z,12Z)/18:4(6Z,9Z,12Z,15Z)); TG(20:3(5Z,8Z,11Z)/18:3(6Z,9Z,12Z)/20:4(8Z,11Z,14Z,17Z)); TG(20:3(5Z,8Z,11Z)/18:3(6Z,9Z,12Z)/20:5(5Z,8Z,11Z,14Z,17Z)); TG(20:3(5Z,8Z,11Z)/18:3(6Z,9Z,12Z)/22:5(7Z,10Z,13Z,16Z,19Z)); TG(20:3(5Z,8Z,11Z)/18:3(6Z,9Z,12Z)/22:6(4Z,7Z,10Z,13Z,16Z,19Z)); TG(20:3(5Z,8Z,11Z)/18:3(6Z,9Z,12Z)/O-18:0); TG(20:3(5Z,8Z,11Z)/20:2n6/20:3(5Z,8Z,11Z)); TG(20:3(5Z,8Z,11Z)/20:2n6/22:1(13Z)); TG(20:3(5Z,8Z,11Z)/20:2n6/24:1(15Z)); TG(20:3(5Z,8Z,11Z)/20:2n6/18:2(9Z,12Z)); TG(20:3(5Z,8Z,11Z)/20:2n6/18:3(6Z,9Z,12Z)); TG(20:3(5Z,8Z,11Z)/20:2n6/20:2n6); TG(20:3(5Z,8Z,11Z)/20:2n6/20:3n6); TG(20:3(5Z,8Z,11Z)/20:2n6/20:4(5Z,8Z,11Z,14Z)); TG(20:3(5Z,8Z,11Z)/20:2n6/22:2(13Z,16Z)); TG(20:3(5Z,8Z,11Z)/20:2n6/22:4(7Z,10Z,13Z,16Z))

Protein: Hormone-sensitive lipase (gene LIPE, UniProt Q05469, HMDBP00531, locus 19q13.2); also called HSL (part 17 of 28)